One subsystem of R_gnavus (DriesClose/Validation-PaRMMoSaHN), a genome-scale metabolic model of an organism or community that the file does not name: 9 reactions and 7 genes.

- NADP + Formate => CO2 + NADPH in the cytosol. Formate:NADP+ oxidoreductase (EC 1.17.1.10), encoded by BPNJPA_01530 or BPNJPA_04975 or BPNJPA_11495. KEGG R00134; MetaNetX MNXR106403.
- NADP + 5-10-Methylenetetrahydrofolate <=> NADPH + 5-10-Methenyltetrahydrofolate in the cytosol. 5,10-methylenetetrahydrofolate:NADP+ oxidoreductase (EC 1.5.1.5), encoded by BPNJPA_09025. KEGG R01220; MetaNetX MNXR101749.
- H2O + 5-10-Methenyltetrahydrofolate <=> H+ + 10-Formyltetrahydrofolate in the cytosol. 5,10-Methenyltetrahydrofolate 5-hydrolase(decyclizing) (EC 3.5.4.9), encoded by BPNJPA_09025. KEGG R01655; MetaNetX MNXR101748.
- 2 H+ + Acetyl-CoA + Corrinoid <=> CoA + Methylcorrinoid + CO in the cytosol. acetyl-CoA:corrinoid protein O-acetyltransferase (EC 2.3.1.169), no gene assigned. KEGG R08433; MetaNetX MNXR111978.
- H2O + 2 Oxidizedferredoxin + CO <=> 3 H+ + CO2 + 2 Reducedferredoxin in the cytosol. carbon-monoxide,water:ferredoxin oxidoreductase (EC 1.2.7.4), encoded by BPNJPA_14730. KEGG R07157; MetaNetX MNXR110856.
- 2 H+ + 5-10-Methylenetetrahydrofolate + 2 Reducedferredoxin => 5-Methyltetrahydrofolate + 2 Oxidizedferredoxin in the cytosol. 5-methyltetrahydrofolate:ferredoxin oxidoreductase (EC 1.5.7.1), no gene assigned.
- H+ + 5-Methyltetrahydrofolate + Corrinoid <=> Tetrahydrofolate + Methylcorrinoid in the cytosol. 5-Methyltetrahydrofolate:Corrinoid Co-methyltransferase (EC 2.1.1.258), encoded by BPNJPA_06765. MetaNetX MNXR107429.
- ATP + Formate + Tetrahydrofolate => Phosphate + ADP + 10-Formyltetrahydrofolate in the cytosol. Formate:tetrahydrofolate ligase (ADP-forming) (EC 6.3.4.3), encoded by BPNJPA_09030. KEGG R00943; MetaNetX MNXR99672.
- H+ + Acetyl-CoA + H4MPT => CoA + CO + 5-Methyl-H4MPT in the cytosol. carbon monoxide dehydrogenase/acetyl-CoA synthase (CODH/ACS) (EC 1.2.7.4), encoded by BPNJPA_14730. Closed in the default model.

Genes: BPNJPA_01530, BPNJPA_04975, BPNJPA_11495, BPNJPA_09030, BPNJPA_09025, BPNJPA_06765, BPNJPA_14730

Subsystem: reductive acetyl coenzyme A pathway I (homoacetogenic bacteria)